EMBL GEMs Streptomyces rubidus CGMCC 4 2026: Starch and sucrose metabolism
Organism: Streptomyces rubidus CGMCC 4 2026
6 reactions and 6 genes.
The model file names no subsystems; reactions are grouped by the subsystem or pathway that their identifiers have in BiGG, VMH, KEGG or MetaCyc, so a group may be only a fragment of its pathway.

reaction | equation | compartment | EC | gene rule | PMID
Beta-glucosidase | H2O + Cellobiose => 2 D-Glucose | cytosol | 3.2.1.74 | WP_079138588.1 or WP_079138881.1 | -
Beta-fructofuranosidase | H2O + Alpha,alpha'-Trehalose 6-phosphate => D-Fructose + D-Glucose 6-phosphate | cytosol | - | WP_075016219.1 | -
Maltose 6  phosphate glucosidase | H2O + Maltose 6'-phosphate => D-Glucose 6-phosphate + D-Glucose | cytosol | 3.2.1.122 | WP_075016219.1 | -
Alpha glucosidase | H2O + Maltose => 2 D-Glucose | cytosol | 3.2.1.20 | WP_069462419.1 | -
Maltose phosphorylase | Maltose + Phosphate => D-Glucose + Beta D Glucose 1 phosphate | cytosol | 2.4.1.8 | WP_069465352.1 | -
Alpha,alpha-trehalase | H2O + Trehalose => 2 D-Glucose | extracellular space | 3.2.1.28 | WP_069464119.1 | -